Lachnobacterium_bovis_NK4B19_[LacbovNK4B19_FD]-draft (thh32/MiMiC2): L-lysine fermentation to acetate and butanoate
Organism: Lachnobacterium bovis NK4B19
4 reactions and 3 genes.

1. acetyl-CoA:phosphate acetyltransferase (rxn00173_c0), EC 2.3.1.8
   Phosphate + Acetyl-CoA <-> CoA + Acetylphosphate  (cytosol)
   Genes: scaffold00012_26963_25995

2. ATP:acetate phosphotransferase (rxn00225_c0), EC 2.7.2.15, 2.7.2.1
   ATP + Acetate <-> ADP + Acetylphosphate  (cytosol)
   Genes: scaffold00005_44031_45221

3. Acetyl-CoA:acetyl-CoA C-acetyltransferase (rxn00178_c0), EC 2.3.1.16, 2.3.1.9
   2 Acetyl-CoA <-> CoA + Acetoacetyl-CoA  (cytosol)
   Genes: scaffold00006_21647_20463

4. butanoyl-CoA:acetyl-CoA C-butanoyltransferase (rxn00874_c0), EC 2.3.1.16
   Acetyl-CoA + Butyryl-CoA <-> CoA + 3-Oxohexanoyl-CoA  (cytosol)
   Genes: scaffold00006_21647_20463